modelPP_SOD (edkerk/pcSecYeastSpecies): Transport (part 18 of 29)
Organism: Komagataella phaffii GS115
6211 reactions and 186 genes.
The model file names no subsystems; reactions are grouped by the subsystem or pathway that their identifiers have in BiGG, VMH, KEGG or MetaCyc, so a group may be only a fragment of its pathway.

3770. PAS_chr3_0428_DSB_COPII_common_ERGLA_Sec12p_Sar1p_Sec23p_Sec24p_Erv29p COPII formation
   PAS_chr3_0428_DSB_COP_coated [endoplasmic reticulum] → PAS_chr3_0428_DSB_COP_coated [cytoplasm]

3771. PAS_chr3_0428_DSB_COPII_common_ERGLA_Ypt1p_Uso1p_Bet3p_Bet5p_Trs20p_Trs23p_Trs31p_Trs33p COPII fusion
   H2O [cytoplasm] + GTP [cytoplasm] + PAS_chr3_0428_DSB_COP_coated [cytoplasm] → H+ [cytoplasm] + Phosphate [cytoplasm] + GDP [cytoplasm] + PAS_chr3_0428_DSB [Golgi]

3772. PAS chr3 0428 DSB mature transportFromGolgiToOthercompartment
   PAS_chr3_0428_DSB_mature [Golgi] → PAS_chr3_0428_folding [mitochondrion]

3773. Importing PAS_chr3_0429 into m
   PAS_chr3_0429_peptide [cytoplasm] → PAS_chr3_0429_peptide [mitochondrion]

3774. export PAS_chr3_0429 subunit from m
   PAS_chr3_0429_subunit [mitochondrion] → PAS_chr3_0429_subunit [cytoplasm]

3775. Importing PAS_chr3_0434 into m
   PAS_chr3_0434_peptide [cytoplasm] → PAS_chr3_0434_peptide [mitochondrion]

3776. export PAS_chr3_0434 subunit from m
   PAS_chr3_0434_subunit [mitochondrion] → PAS_chr3_0434_subunit [cytoplasm]

3777. PAS_chr3_0440_Post_translation_PSTA_sec_BIP_NEFS_complex
   14 H2O [cytoplasm] + 14 ATP [cytoplasm] + PAS_chr3_0440_translocate_3 [cytoplasm] → 14 H+ [cytoplasm] + 14 Phosphate [cytoplasm] + 14 ADP [cytoplasm] + PAS_chr3_0440 [endoplasmic reticulum]

3778. PAS_chr3_0440_Signal peptidase
   H2O [cytoplasm] + PAS_chr3_0440_translocate_3 [cytoplasm] → PAS_chr3_0440 [endoplasmic reticulum] + PAS_chr3_0440_sp [endoplasmic reticulum]

3779. PAS_chr3_0440_export sp to cytosol
   PAS_chr3_0440_sp [endoplasmic reticulum] → PAS_chr3_0440_sp [cytoplasm]

3780. PAS_chr3_0440_M9_Survaliancecplx formation of misfoled protein_Yos9p_Hrd1p_Hrd3p
   8 Ubiquitin_for_Transfer [cytoplasm] + PAS_chr3_0440_M9_misf_G5 [endoplasmic reticulum] → 8 Ubiquitin [cytoplasm] + PAS_chr3_0440_M9_misf_G6 [cytoplasm]

3781. PAS chr3 0440 M9 ERAD sec Dsk2p Rad23p Png1p Uba1p complex
   PAS_chr3_0440_M9_misf_G6 [cytoplasm] → 4 N-Acetyl-D-glucosamine 1-phosphate [cytoplasm] + 14 D-Mannose [endoplasmic reticulum] + PAS_chr3_0440_misfolding [cytoplasm]

3782. PAS_chr3_0440_M8_COPII_common_ERGLA_Sec12p_Sar1p_Sec23p_Sec24p_Erv29p COPII formation
   PAS_chr3_0440_M8_COP_coated [endoplasmic reticulum] → PAS_chr3_0440_M8_COP_coated [cytoplasm]

3783. PAS_chr3_0440_M8_COPII_common_ERGLA_Ypt1p_Uso1p_bug1p_Bet3p_Bet5p_Trs20p_Trs23p_Trs31p_Trs33p COPII fusion
   H2O [cytoplasm] + GTP [cytoplasm] + PAS_chr3_0440_M8_COP_coated [cytoplasm] → H+ [cytoplasm] + Phosphate [cytoplasm] + GDP [cytoplasm] + PAS_chr3_0440_M8 [Golgi]

3784. PAS chr3 0440 M8 GNG G4 mature LDSV Arf1p Sec3p Sec5p Sec6p Sec8p Sec10p Sec15p Exo70p Exo84p Sec4p Chc1p Clc1p
   H2O [cytoplasm] + GTP [cytoplasm] + PAS_chr3_0440_M8_GNG_G4_mature [Golgi] → H+ [cytoplasm] + Phosphate [cytoplasm] + GDP [cytoplasm] + PAS_chr3_0440_folding [cell envelope]

3785. L_LACt2r_no_1_fwd_complex_formation
   PAS_chr3_0440_folding [cell envelope] → L_LACt2r_no_1_fwd_complex [cytoplasm]

3786. PYRt2_no_1_fwd_complex_formation
   PAS_chr3_0440_folding [cell envelope] → PYRt2_no_1_fwd_complex [cytoplasm]

3787. D_LACt_no_1_fwd_complex_formation
   PAS_chr3_0440_folding [cell envelope] → D_LACt_no_1_fwd_complex [cytoplasm]

3788. D_LACt_no_1_rvs_complex_formation
   PAS_chr3_0440_folding [cell envelope] → D_LACt_no_1_rvs_complex [cytoplasm]

3789. L_LACt_no_1_fwd_complex_formation
   PAS_chr3_0440_folding [cell envelope] → L_LACt_no_1_fwd_complex [cytoplasm]

3790. L_LACt_no_1_rvs_complex_formation
   PAS_chr3_0440_folding [cell envelope] → L_LACt_no_1_rvs_complex [cytoplasm]

3791. D_LACt2_no_1_fwd_complex_formation
   PAS_chr3_0440_folding [cell envelope] → D_LACt2_no_1_fwd_complex [cytoplasm]

3792. PYRt_no_1_fwd_complex_formation
   PAS_chr3_0440_folding [cell envelope] → PYRt_no_1_fwd_complex [cytoplasm]

3793. PAS_chr3_0454_Post_translation_PSTA_sec_BIP_NEFS_complex
   7 H2O [cytoplasm] + 7 ATP [cytoplasm] + PAS_chr3_0454_translocate_3 [cytoplasm] → 7 H+ [cytoplasm] + 7 Phosphate [cytoplasm] + 7 ADP [cytoplasm] + PAS_chr3_0454 [endoplasmic reticulum]

3794. PAS_chr3_0454_Signal peptidase
   H2O [cytoplasm] + PAS_chr3_0454_translocate_3 [cytoplasm] → PAS_chr3_0454 [endoplasmic reticulum] + PAS_chr3_0454_sp [endoplasmic reticulum]

3795. PAS_chr3_0454_export sp to cytosol
   PAS_chr3_0454_sp [endoplasmic reticulum] → PAS_chr3_0454_sp [cytoplasm]

3796. PAS chr3 0454 OG M1 M9 ERADM sec Sbh1p Sss1p Ssh1p Cdc48p Ubx2p Ufd1p Npl4p complex
   8 Ubiquitin_for_Transfer [cytoplasm] + PAS_chr3_0454_OG_M1_M9_misf_G5 [endoplasmic reticulum] → 8 Ubiquitin [cytoplasm] + PAS_chr3_0454_OG_M1_M9_misf_G6 [cytoplasm]

3797. PAS chr3 0454 OG M1 M9 ERAD sec Dsk2p Rad23p Png1p Uba1p complex
   PAS_chr3_0454_OG_M1_M9_misf_G6 [cytoplasm] → 4 N-Acetyl-D-glucosamine 1-phosphate [cytoplasm] + 15 D-Mannose [endoplasmic reticulum] + PAS_chr3_0454_misfolding [cytoplasm]

3798. PAS_chr3_0454_OG_M1_M8_COPII_common_ERGLA_Sec12p_Sar1p_Sec23p_Sec24p_Erv29p COPII formation
   PAS_chr3_0454_OG_M1_M8_COP_coated [endoplasmic reticulum] → PAS_chr3_0454_OG_M1_M8_COP_coated [cytoplasm]

3799. PAS_chr3_0454_OG_M1_M8_COPII_common_ERGLA_Ypt1p_Uso1p_bug1p_Bet3p_Bet5p_Trs20p_Trs23p_Trs31p_Trs33p COPII fusion
   H2O [cytoplasm] + GTP [cytoplasm] + PAS_chr3_0454_OG_M1_M8_COP_coated [cytoplasm] → H+ [cytoplasm] + Phosphate [cytoplasm] + GDP [cytoplasm] + PAS_chr3_0454_OG_M1_M8 [Golgi]

3800. PAS chr3 0454 OG M1 M8 GNG G4 GOG G1 mature GLER COPI formation Arf1p Gea2p Rer1p Erd2p Cop1p Sec26p Sec27p Sec21p Ret2p Sec28p Ret3p
   2 H2O [cytoplasm] + 2 GTP [cytoplasm] + PAS_chr3_0454_OG_M1_M8_GNG_G4_GOG_G1_mature [Golgi] → 2 H+ [cytoplasm] + 2 Phosphate [cytoplasm] + 2 GDP [cytoplasm] + PAS_chr3_0454_OG_M1_M8_GNG_G4_GOG_G1_mature_COPI_G1 [cytoplasm]

3801. PAS chr3 0454 OG M1 M8 GNG G4 GOG G1 mature GLER COPI uncoating and fission Rer1p Ret2p Cop1p Sec27p Sec21p Bet1p
   PAS_chr3_0454_OG_M1_M8_GNG_G4_GOG_G1_mature_COPI_G1 [cytoplasm] → PAS_chr3_0454_mature [endoplasmic reticulum]

3802. PAS_chr3_0454_OG_M1_M8_GNG_G4_GOG_G1_mature_GLER3_final demand
   PAS_chr3_0454_mature [endoplasmic reticulum] → PAS_chr3_0454_folding [endoplasmic reticulum membrane]

3803. GPIAT_no_2_fwd_complex_formation
   PAS_chr3_0454_folding [endoplasmic reticulum membrane] → GPIAT_no_2_fwd_complex [cytoplasm]

3804. GPIAT_no_2_rvs_complex_formation
   PAS_chr3_0454_folding [endoplasmic reticulum membrane] → GPIAT_no_2_rvs_complex [cytoplasm]

3805. Importing PAS_chr3_0460 into m
   PAS_chr3_0460_peptide [cytoplasm] → PAS_chr3_0460_peptide [mitochondrion]

3806. export PAS_chr3_0460 subunit from m
   PAS_chr3_0460_subunit [mitochondrion] → PAS_chr3_0460_subunit [cytoplasm]

3807. Importing PAS_chr3_0462 into m
   PAS_chr3_0462_peptide [cytoplasm] → PAS_chr3_0462_peptide [mitochondrion]

3808. export PAS_chr3_0462 subunit from m
   PAS_chr3_0462_subunit [mitochondrion] → PAS_chr3_0462_subunit [cytoplasm]

3809. PAS_chr3_0467_Post_translation_PSTA_sec_BIP_NEFS_complex
   13 H2O [cytoplasm] + 13 ATP [cytoplasm] + PAS_chr3_0467_translocate_3 [cytoplasm] → 13 H+ [cytoplasm] + 13 Phosphate [cytoplasm] + 13 ADP [cytoplasm] + PAS_chr3_0467 [endoplasmic reticulum]

3810. PAS_chr3_0467_Signal peptidase
   H2O [cytoplasm] + PAS_chr3_0467_translocate_3 [cytoplasm] → PAS_chr3_0467 [endoplasmic reticulum] + PAS_chr3_0467_sp [endoplasmic reticulum]

3811. PAS_chr3_0467_export sp to cytosol
   PAS_chr3_0467_sp [endoplasmic reticulum] → PAS_chr3_0467_sp [cytoplasm]

3812. PAS chr3 0467 GPI G6 M9 ERADM sec Sbh1p Sss1p Ssh1p Cdc48p Ubx2p Ufd1p Npl4p complex
   8 Ubiquitin_for_Transfer [cytoplasm] + PAS_chr3_0467_GPI_G6_M9_misf_G5 [endoplasmic reticulum] → 8 Ubiquitin [cytoplasm] + PAS_chr3_0467_GPI_G6_M9_misf_G6 [cytoplasm]

3813. PAS chr3 0467 GPI G6 M9 ERAD sec Dsk2p Rad23p Png1p Uba1p complex
   PAS_chr3_0467_GPI_G6_M9_misf_G6 [cytoplasm] → 2 N-Acetyl-D-glucosamine 1-phosphate [cytoplasm] + 7 D-Mannose [endoplasmic reticulum] + PAS_chr3_0467_misfolding [cytoplasm]

3814. PAS_chr3_0467_GPI_G6_M8_COPII_GPI_ERGLB_Sec13p_Sec31p_Sec16p_Sed4p_Sec5p_Sec17p COPII formation
   PAS_chr3_0467_GPI_G6_M8_GPI_G1_COP [endoplasmic reticulum] → PAS_chr3_0467_GPI_G6_M8_GPI_G2_COP [cytoplasm]

3815. PAS_chr3_0467_GPI_G6_M8_COPII_GPI_ERGLB_Ypt1p_Uso1p_Bet3p_Bet5p_Trs20p_Trs23p_Trs31p_Trs33p_complex COPII fusion
   H2O [cytoplasm] + GTP [cytoplasm] + PAS_chr3_0467_GPI_G6_M8_GPI_G2_COP [cytoplasm] → H+ [cytoplasm] + Phosphate [cytoplasm] + GDP [cytoplasm] + PAS_chr3_0467_GPI_G6_M8 [Golgi]

3816. PAS chr3 0467 GPI G6 M8 GNG G4 mature GLER COPI formation Arf1p Gea2p Rer1p Erd2p Cop1p Sec26p Sec27p Sec21p Ret2p Sec28p Ret3p
   2 H2O [cytoplasm] + 2 GTP [cytoplasm] + PAS_chr3_0467_GPI_G6_M8_GNG_G4_mature [Golgi] → 2 H+ [cytoplasm] + 2 Phosphate [cytoplasm] + 2 GDP [cytoplasm] + PAS_chr3_0467_GPI_G6_M8_GNG_G4_mature_COPI_G1 [cytoplasm]

3817. PAS chr3 0467 GPI G6 M8 GNG G4 mature GLER COPI uncoating and fission Rer1p Ret2p Cop1p Sec27p Sec21p Bet1p
   PAS_chr3_0467_GPI_G6_M8_GNG_G4_mature_COPI_G1 [cytoplasm] → PAS_chr3_0467_mature [endoplasmic reticulum]

3818. PAS_chr3_0467_GPI_G6_M8_GNG_G4_mature_GLER3_final demand
   PAS_chr3_0467_mature [endoplasmic reticulum] → PAS_chr3_0467_folding [endoplasmic reticulum membrane]

3819. TRIGS_PP_no_3_fwd_complex_formation
   PAS_chr3_0467_folding [endoplasmic reticulum membrane] → TRIGS_PP_no_3_fwd_complex [cytoplasm]

3820. TAGL_PP_no_3_fwd_complex_formation
   PAS_chr3_0467_folding [endoplasmic reticulum membrane] → TAGL_PP_no_3_fwd_complex [cytoplasm]

3821. EPISTAT_PP_no_1_fwd_complex_formation
   PAS_chr3_0467_folding [endoplasmic reticulum membrane] → EPISTAT_PP_no_1_fwd_complex [cytoplasm]

3822. ERGSTAT_PP_no_1_fwd_complex_formation
   PAS_chr3_0467_folding [endoplasmic reticulum membrane] → ERGSTAT_PP_no_1_fwd_complex [cytoplasm]

3823. FECOSTAT_PP_no_1_fwd_complex_formation
   PAS_chr3_0467_folding [endoplasmic reticulum membrane] → FECOSTAT_PP_no_1_fwd_complex [cytoplasm]

3824. LANOSTAT_PP_no_1_fwd_complex_formation
   PAS_chr3_0467_folding [endoplasmic reticulum membrane] → LANOSTAT_PP_no_1_fwd_complex [cytoplasm]

3825. ZYMSTAT_PP_no_1_fwd_complex_formation
   PAS_chr3_0467_folding [endoplasmic reticulum membrane] → ZYMSTAT_PP_no_1_fwd_complex [cytoplasm]

3826. Importing PAS_chr3_0482 into m
   PAS_chr3_0482_peptide [cytoplasm] → PAS_chr3_0482_peptide [mitochondrion]

3827. export PAS_chr3_0482 subunit from m
   PAS_chr3_0482_subunit [mitochondrion] → PAS_chr3_0482_subunit [cytoplasm]

3828. PAS_chr3_0489_Post_translation_PSTA_sec_BIP_NEFS_complex
   21 H2O [cytoplasm] + 21 ATP [cytoplasm] + PAS_chr3_0489_translocate_3 [cytoplasm] → 21 H+ [cytoplasm] + 21 Phosphate [cytoplasm] + 21 ADP [cytoplasm] + PAS_chr3_0489 [endoplasmic reticulum]

3829. PAS_chr3_0489_Signal peptidase
   H2O [cytoplasm] + PAS_chr3_0489_translocate_3 [cytoplasm] → PAS_chr3_0489 [endoplasmic reticulum] + PAS_chr3_0489_sp [endoplasmic reticulum]

3830. PAS_chr3_0489_export sp to cytosol
   PAS_chr3_0489_sp [endoplasmic reticulum] → PAS_chr3_0489_sp [cytoplasm]

3831. PAS_chr3_0489_Survaliancecplx formation of misfoled protein_Yos9p_Hrd1p_Hrd3p
   8 Ubiquitin_for_Transfer [cytoplasm] + PAS_chr3_0489_misf_G5 [endoplasmic reticulum] → 8 Ubiquitin [cytoplasm] + PAS_chr3_0489_misf_G6 [cytoplasm]

3832. PAS_chr3_0489_COPII_common_ERGLA_Sec12p_Sar1p_Sec23p_Sec24p_Erv29p COPII formation
   PAS_chr3_0489_COP_coated [endoplasmic reticulum] → PAS_chr3_0489_COP_coated [cytoplasm]

3833. PAS_chr3_0489_COPII_common_ERGLA_Ypt1p_Uso1p_bug1p_Bet3p_Bet5p_Trs20p_Trs23p_Trs31p_Trs33p COPII fusion
   H2O [cytoplasm] + GTP [cytoplasm] + PAS_chr3_0489_COP_coated [cytoplasm] → H+ [cytoplasm] + Phosphate [cytoplasm] + GDP [cytoplasm] + PAS_chr3_0489 [Golgi]

3834. PAS chr3 0489 mature LDSV Arf1p Sec3p Sec5p Sec6p Sec8p Sec10p Sec15p Exo70p Exo84p Sec4p Chc1p Clc1p
   H2O [cytoplasm] + GTP [cytoplasm] + PAS_chr3_0489_mature [Golgi] → H+ [cytoplasm] + Phosphate [cytoplasm] + GDP [cytoplasm] + PAS_chr3_0489_folding [cell envelope]

3835. SO4ti_no_2_fwd_complex_formation
   PAS_chr3_0489_folding [cell envelope] → SO4ti_no_2_fwd_complex [cytoplasm]

3836. Importing PAS_chr3_0495 into vm
   PAS_chr3_0495_peptide [cytoplasm] → PAS_chr3_0495_peptide [vacuolar membrane]

3837. export PAS_chr3_0495 subunit from vm
   PAS_chr3_0495_subunit [vacuolar membrane] → PAS_chr3_0495_subunit [cytoplasm]

3838. PAS_chr3_0507_Post_translation_PSTA_sec_BIP_NEFS_complex
   13 H2O [cytoplasm] + 13 ATP [cytoplasm] + PAS_chr3_0507_translocate_3 [cytoplasm] → 13 H+ [cytoplasm] + 13 Phosphate [cytoplasm] + 13 ADP [cytoplasm] + PAS_chr3_0507 [endoplasmic reticulum]

3839. PAS_chr3_0507_Signal peptidase
   H2O [cytoplasm] + PAS_chr3_0507_translocate_3 [cytoplasm] → PAS_chr3_0507 [endoplasmic reticulum] + PAS_chr3_0507_sp [endoplasmic reticulum]

3840. PAS_chr3_0507_export sp to cytosol
   PAS_chr3_0507_sp [endoplasmic reticulum] → PAS_chr3_0507_sp [cytoplasm]

3841. PAS_chr3_0507_M9_Survaliancecplx formation of misfoled protein_Yos9p_Hrd1p_Hrd3p
   8 Ubiquitin_for_Transfer [cytoplasm] + PAS_chr3_0507_M9_misf_G5 [endoplasmic reticulum] → 8 Ubiquitin [cytoplasm] + PAS_chr3_0507_M9_misf_G6 [cytoplasm]

3842. PAS chr3 0507 M9 ERAD sec Dsk2p Rad23p Png1p Uba1p complex
   PAS_chr3_0507_M9_misf_G6 [cytoplasm] → 2 N-Acetyl-D-glucosamine 1-phosphate [cytoplasm] + 7 D-Mannose [endoplasmic reticulum] + PAS_chr3_0507_misfolding [cytoplasm]

3843. PAS_chr3_0507_M8_COPII_common_ERGLA_Sec12p_Sar1p_Sec23p_Sec24p_Erv29p COPII formation
   PAS_chr3_0507_M8_COP_coated [endoplasmic reticulum] → PAS_chr3_0507_M8_COP_coated [cytoplasm]

3844. PAS_chr3_0507_M8_COPII_common_ERGLA_Ypt1p_Uso1p_Bet3p_Bet5p_Trs20p_Trs23p_Trs31p_Trs33p COPII fusion
   H2O [cytoplasm] + GTP [cytoplasm] + PAS_chr3_0507_M8_COP_coated [cytoplasm] → H+ [cytoplasm] + Phosphate [cytoplasm] + GDP [cytoplasm] + PAS_chr3_0507_M8 [Golgi]

3845. PAS chr3 0507 M8 GNG G4 mature GLER COPI formation Arf1p Gea2p Rer1p Erd2p Cop1p Sec26p Sec27p Sec21p Ret2p Sec28p Ret3p
   2 H2O [cytoplasm] + 2 GTP [cytoplasm] + PAS_chr3_0507_M8_GNG_G4_mature [Golgi] → 2 H+ [cytoplasm] + 2 Phosphate [cytoplasm] + 2 GDP [cytoplasm] + PAS_chr3_0507_M8_GNG_G4_mature_COPI_G1 [cytoplasm]

3846. PAS chr3 0507 M8 GNG G4 mature GLER COPI uncoating and fission Rer1p Ret2p Cop1p Sec27p Sec21p Bet1p
   PAS_chr3_0507_M8_GNG_G4_mature_COPI_G1 [cytoplasm] → PAS_chr3_0507_mature [endoplasmic reticulum]

3847. PAS_chr3_0511_Post_translation_PSTA_sec_BIP_NEFS_complex
   14 H2O [cytoplasm] + 14 ATP [cytoplasm] + PAS_chr3_0511_translocate_3 [cytoplasm] → 14 H+ [cytoplasm] + 14 Phosphate [cytoplasm] + 14 ADP [cytoplasm] + PAS_chr3_0511 [endoplasmic reticulum]

3848. PAS_chr3_0511_Signal peptidase
   H2O [cytoplasm] + PAS_chr3_0511_translocate_3 [cytoplasm] → PAS_chr3_0511 [endoplasmic reticulum] + PAS_chr3_0511_sp [endoplasmic reticulum]

3849. PAS_chr3_0511_export sp to cytosol
   PAS_chr3_0511_sp [endoplasmic reticulum] → PAS_chr3_0511_sp [cytoplasm]

3850. PAS_chr3_0511_M9_Survaliancecplx formation of misfoled protein_Yos9p_Hrd1p_Hrd3p
   8 Ubiquitin_for_Transfer [cytoplasm] + PAS_chr3_0511_M9_misf_G5 [endoplasmic reticulum] → 8 Ubiquitin [cytoplasm] + PAS_chr3_0511_M9_misf_G6 [cytoplasm]

3851. PAS chr3 0511 M9 ERAD sec Dsk2p Rad23p Png1p Uba1p complex
   PAS_chr3_0511_M9_misf_G6 [cytoplasm] → 2 N-Acetyl-D-glucosamine 1-phosphate [cytoplasm] + 7 D-Mannose [endoplasmic reticulum] + PAS_chr3_0511_misfolding [cytoplasm]

3852. PAS_chr3_0511_M8_COPII_common_ERGLA_Sec12p_Sar1p_Sec23p_Sec24p_Erv29p COPII formation
   PAS_chr3_0511_M8_COP_coated [endoplasmic reticulum] → PAS_chr3_0511_M8_COP_coated [cytoplasm]

3853. PAS_chr3_0511_M8_COPII_common_ERGLA_Ypt1p_Uso1p_bug1p_Bet3p_Bet5p_Trs20p_Trs23p_Trs31p_Trs33p COPII fusion
   H2O [cytoplasm] + GTP [cytoplasm] + PAS_chr3_0511_M8_COP_coated [cytoplasm] → H+ [cytoplasm] + Phosphate [cytoplasm] + GDP [cytoplasm] + PAS_chr3_0511_M8 [Golgi]

3854. PAS_chr3_0511_M8_GNG_G4_mature_Direct vacuol transit pathway_Apl6p_Aps3p_Apm3p_Apl5p_Vam3p_Clc1p_Chc1p_Arf1p_Swa2p_Vps1p
   4 H2O [cytoplasm] + 4 GTP [cytoplasm] + PAS_chr3_0511_M8_GNG_G4_mature [Golgi] → 4 H+ [cytoplasm] + 4 Phosphate [cytoplasm] + 4 GDP [cytoplasm] + PAS_chr3_0511_folding [vacuolar membrane]

3855. ABUTt2r_no_2_fwd_complex_formation
   PAS_chr3_0511_folding [vacuolar membrane] → ABUTt2r_no_2_fwd_complex [cytoplasm]

3856. ABUTt2r_no_2_rvs_complex_formation
   PAS_chr3_0511_folding [vacuolar membrane] → ABUTt2r_no_2_rvs_complex [cytoplasm]

3857. CHLt2_no_1_fwd_complex_formation
   PAS_chr3_0511_folding [vacuolar membrane] → CHLt2_no_1_fwd_complex [cytoplasm]

3858. Importing PAS_chr3_0519 into vm
   PAS_chr3_0519_peptide [cytoplasm] → PAS_chr3_0519_peptide [vacuolar membrane]

3859. export PAS_chr3_0519 subunit from vm
   PAS_chr3_0519_subunit [vacuolar membrane] → PAS_chr3_0519_subunit [cytoplasm]

3860. PAS_chr3_0535_Post_translation_PSTA_sec_BIP_NEFS_complex
   10 H2O [cytoplasm] + 10 ATP [cytoplasm] + PAS_chr3_0535_translocate_3 [cytoplasm] → 10 H+ [cytoplasm] + 10 Phosphate [cytoplasm] + 10 ADP [cytoplasm] + PAS_chr3_0535 [endoplasmic reticulum]

3861. PAS_chr3_0535_Signal peptidase
   H2O [cytoplasm] + PAS_chr3_0535_translocate_3 [cytoplasm] → PAS_chr3_0535 [endoplasmic reticulum] + PAS_chr3_0535_sp [endoplasmic reticulum]

3862. PAS_chr3_0535_export sp to cytosol
   PAS_chr3_0535_sp [endoplasmic reticulum] → PAS_chr3_0535_sp [cytoplasm]

3863. PAS chr3 0535 M9 ERADM sec Sbh1p Sss1p Ssh1p Cdc48p Ubx2p Ufd1p Npl4p complex
   8 Ubiquitin_for_Transfer [cytoplasm] + PAS_chr3_0535_M9_misf_G5 [endoplasmic reticulum] → 8 Ubiquitin [cytoplasm] + PAS_chr3_0535_M9_misf_G6 [cytoplasm]

3864. PAS chr3 0535 M9 ERAD sec Dsk2p Rad23p Png1p Uba1p complex
   PAS_chr3_0535_M9_misf_G6 [cytoplasm] → 2 N-Acetyl-D-glucosamine 1-phosphate [cytoplasm] + 7 D-Mannose [endoplasmic reticulum] + PAS_chr3_0535_misfolding [cytoplasm]

3865. PAS_chr3_0535_M8_COPII_common_ERGLA_Sec12p_Sar1p_Sec23p_Sec24p_Erv29p COPII formation
   PAS_chr3_0535_M8_COP_coated [endoplasmic reticulum] → PAS_chr3_0535_M8_COP_coated [cytoplasm]

3866. PAS_chr3_0535_M8_COPII_common_ERGLA_Ypt1p_Uso1p_bug1p_Bet3p_Bet5p_Trs20p_Trs23p_Trs31p_Trs33p COPII fusion
   H2O [cytoplasm] + GTP [cytoplasm] + PAS_chr3_0535_M8_COP_coated [cytoplasm] → H+ [cytoplasm] + Phosphate [cytoplasm] + GDP [cytoplasm] + PAS_chr3_0535_M8 [Golgi]

3867. PAS chr3 0535 M8 GNG G4 mature GLER COPI formation Arf1p Gea2p Rer1p Erd2p Cop1p Sec26p Sec27p Sec21p Ret2p Sec28p Ret3p
   2 H2O [cytoplasm] + 2 GTP [cytoplasm] + PAS_chr3_0535_M8_GNG_G4_mature [Golgi] → 2 H+ [cytoplasm] + 2 Phosphate [cytoplasm] + 2 GDP [cytoplasm] + PAS_chr3_0535_M8_GNG_G4_mature_COPI_G1 [cytoplasm]

3868. PAS chr3 0535 M8 GNG G4 mature GLER COPI uncoating and fission Rer1p Ret2p Cop1p Sec27p Sec21p Bet1p
   PAS_chr3_0535_M8_GNG_G4_mature_COPI_G1 [cytoplasm] → PAS_chr3_0535_mature [endoplasmic reticulum]

3869. PAS_chr3_0535_M8_GNG_G4_mature_GLER3_final demand
   PAS_chr3_0535_mature [endoplasmic reticulum] → PAS_chr3_0535_folding [endoplasmic reticulum membrane]

3870. CERS2d16_no_1_fwd_complex_formation
   PAS_chr3_0535_folding [endoplasmic reticulum membrane] → CERS2d16_no_1_fwd_complex [cytoplasm]

3871. CERS2d18_no_1_fwd_complex_formation
   PAS_chr3_0535_folding [endoplasmic reticulum membrane] → CERS2d18_no_1_fwd_complex [cytoplasm]

3872. CERS424_no_1_fwd_complex_formation
   PAS_chr3_0535_folding [endoplasmic reticulum membrane] → CERS424_no_1_fwd_complex [cytoplasm]

3873. CERS426_no_1_fwd_complex_formation
   PAS_chr3_0535_folding [endoplasmic reticulum membrane] → CERS426_no_1_fwd_complex [cytoplasm]

3874. CERS2d24_no_1_fwd_complex_formation
   PAS_chr3_0535_folding [endoplasmic reticulum membrane] → CERS2d24_no_1_fwd_complex [cytoplasm]

3875. CERS2d26_no_1_fwd_complex_formation
   PAS_chr3_0535_folding [endoplasmic reticulum membrane] → CERS2d26_no_1_fwd_complex [cytoplasm]

3876. CERS324_no_1_fwd_complex_formation
   PAS_chr3_0535_folding [endoplasmic reticulum membrane] → CERS324_no_1_fwd_complex [cytoplasm]

3877. CERS326_no_1_fwd_complex_formation
   PAS_chr3_0535_folding [endoplasmic reticulum membrane] → CERS326_no_1_fwd_complex [cytoplasm]

3878. PAS_chr3_0552 Signal peptidase
   H2O [cytoplasm] + PAS_chr3_0552_translocate_3 [cytoplasm] → PAS_chr3_0552 [endoplasmic reticulum] + PAS_chr3_0552_sp [endoplasmic reticulum]

3879. PAS_chr3_0552_export sp to cytosol
   PAS_chr3_0552_sp [endoplasmic reticulum] → PAS_chr3_0552_sp [cytoplasm]

3880. PAS chr3 0552 M9 ERADM sec Sbh1p Sss1p Ssh1p Cdc48p Ubx2p Ufd1p Npl4p complex
   8 Ubiquitin_for_Transfer [cytoplasm] + PAS_chr3_0552_M9_misf_G5 [endoplasmic reticulum] → 8 Ubiquitin [cytoplasm] + PAS_chr3_0552_M9_misf_G6 [cytoplasm]

3881. PAS chr3 0552 M9 ERAD sec Dsk2p Rad23p Png1p Uba1p complex
   PAS_chr3_0552_M9_misf_G6 [cytoplasm] → 4 N-Acetyl-D-glucosamine 1-phosphate [cytoplasm] + 14 D-Mannose [endoplasmic reticulum] + PAS_chr3_0552_misfolding [cytoplasm]

3882. PAS_chr3_0552_M8_COPII_common_ERGLA_Sec12p_Sar1p_Sec23p_Sec24p_Erv29p COPII formation
   PAS_chr3_0552_M8_COP_coated [endoplasmic reticulum] → PAS_chr3_0552_M8_COP_coated [cytoplasm]

3883. PAS_chr3_0552_M8_COPII_common_ERGLA_Ypt1p_Uso1p_bug1p_Bet3p_Bet5p_Trs20p_Trs23p_Trs31p_Trs33p COPII fusion
   H2O [cytoplasm] + GTP [cytoplasm] + PAS_chr3_0552_M8_COP_coated [cytoplasm] → H+ [cytoplasm] + Phosphate [cytoplasm] + GDP [cytoplasm] + PAS_chr3_0552_M8 [Golgi]

3884. PAS chr3 0552 M8 GNG G4 mature GLER COPI formation Arf1p Gea2p Rer1p Erd2p Cop1p Sec26p Sec27p Sec21p Ret2p Sec28p Ret3p
   2 H2O [cytoplasm] + 2 GTP [cytoplasm] + PAS_chr3_0552_M8_GNG_G4_mature [Golgi] → 2 H+ [cytoplasm] + 2 Phosphate [cytoplasm] + 2 GDP [cytoplasm] + PAS_chr3_0552_M8_GNG_G4_mature_COPI_G1 [cytoplasm]

3885. PAS chr3 0552 M8 GNG G4 mature GLER COPI uncoating and fission Rer1p Ret2p Cop1p Sec27p Sec21p Bet1p
   PAS_chr3_0552_M8_GNG_G4_mature_COPI_G1 [cytoplasm] → PAS_chr3_0552_mature [endoplasmic reticulum]

3886. PAS_chr3_0552_M8_GNG_G4_mature_GLER3_final demand
   PAS_chr3_0552_mature [endoplasmic reticulum] → PAS_chr3_0552_folding [endoplasmic reticulum membrane]

3887. UDPDOLPT_no_1_fwd_complex_formation
   PAS_chr3_0552_folding [endoplasmic reticulum membrane] → UDPDOLPT_no_1_fwd_complex [cytoplasm]

3888. PAS_chr3_0561_Post_translation_PSTA_sec_BIP_NEFS_complex
   16 H2O [cytoplasm] + 16 ATP [cytoplasm] + PAS_chr3_0561_translocate_3 [cytoplasm] → 16 H+ [cytoplasm] + 16 Phosphate [cytoplasm] + 16 ADP [cytoplasm] + PAS_chr3_0561 [endoplasmic reticulum]

3889. PAS_chr3_0561_Signal peptidase
   H2O [cytoplasm] + PAS_chr3_0561_translocate_3 [cytoplasm] → PAS_chr3_0561 [endoplasmic reticulum] + PAS_chr3_0561_sp [endoplasmic reticulum]

3890. PAS_chr3_0561_export sp to cytosol
   PAS_chr3_0561_sp [endoplasmic reticulum] → PAS_chr3_0561_sp [cytoplasm]

3891. PAS chr3 0561 M9 ERADM sec Sbh1p Sss1p Ssh1p Cdc48p Ubx2p Ufd1p Npl4p complex
   8 Ubiquitin_for_Transfer [cytoplasm] + PAS_chr3_0561_M9_misf_G5 [endoplasmic reticulum] → 8 Ubiquitin [cytoplasm] + PAS_chr3_0561_M9_misf_G6 [cytoplasm]

3892. PAS chr3 0561 M9 ERAD sec Dsk2p Rad23p Png1p Uba1p complex
   PAS_chr3_0561_M9_misf_G6 [cytoplasm] → 6 N-Acetyl-D-glucosamine 1-phosphate [cytoplasm] + 21 D-Mannose [endoplasmic reticulum] + PAS_chr3_0561_misfolding [cytoplasm]

3893. PAS_chr3_0561_M8_COPII_common_ERGLA_Sec12p_Sar1p_Sec23p_Sec24p_Erv29p COPII formation
   PAS_chr3_0561_M8_COP_coated [endoplasmic reticulum] → PAS_chr3_0561_M8_COP_coated [cytoplasm]

3894. PAS_chr3_0561_M8_COPII_common_ERGLA_Ypt1p_Uso1p_bug1p_Bet3p_Bet5p_Trs20p_Trs23p_Trs31p_Trs33p COPII fusion
   H2O [cytoplasm] + GTP [cytoplasm] + PAS_chr3_0561_M8_COP_coated [cytoplasm] → H+ [cytoplasm] + Phosphate [cytoplasm] + GDP [cytoplasm] + PAS_chr3_0561_M8 [Golgi]

3895. PAS chr3 0561 M8 GNG G4 mature GLER COPI formation Arf1p Gea2p Rer1p Erd2p Cop1p Sec26p Sec27p Sec21p Ret2p Sec28p Ret3p
   2 H2O [cytoplasm] + 2 GTP [cytoplasm] + PAS_chr3_0561_M8_GNG_G4_mature [Golgi] → 2 H+ [cytoplasm] + 2 Phosphate [cytoplasm] + 2 GDP [cytoplasm] + PAS_chr3_0561_M8_GNG_G4_mature_COPI_G1 [cytoplasm]

3896. PAS chr3 0561 M8 GNG G4 mature GLER COPI uncoating and fission Rer1p Ret2p Cop1p Sec27p Sec21p Bet1p
   PAS_chr3_0561_M8_GNG_G4_mature_COPI_G1 [cytoplasm] → PAS_chr3_0561_mature [endoplasmic reticulum]

3897. PAS_chr3_0561_M8_GNG_G4_mature_GLER3_final demand
   PAS_chr3_0561_mature [endoplasmic reticulum] → PAS_chr3_0561_folding [endoplasmic reticulum membrane]

3898. GTMLT_no_1_fwd_complex_formation
   PAS_chr3_0561_folding [endoplasmic reticulum membrane] → GTMLT_no_1_fwd_complex [cytoplasm]

3899. GTHRDHpp_no_1_fwd_complex_formation
   PAS_chr3_0561_folding [endoplasmic reticulum membrane] → GTHRDHpp_no_1_fwd_complex [cytoplasm]

3900. GLUAATRANS_no_1_fwd_complex_formation
   PAS_chr3_0561_folding [endoplasmic reticulum membrane] → GLUAATRANS_no_1_fwd_complex [cytoplasm]

3901. GLUAATRANS_no_1_rvs_complex_formation
   PAS_chr3_0561_folding [endoplasmic reticulum membrane] → GLUAATRANS_no_1_rvs_complex [cytoplasm]

3902. Importing PAS_chr3_0568 into n
   PAS_chr3_0568_peptide [cytoplasm] → PAS_chr3_0568_peptide [nucleus]

3903. export PAS_chr3_0568 subunit from n
   PAS_chr3_0568_subunit [nucleus] → PAS_chr3_0568_subunit [cytoplasm]

3904. Importing PAS_chr3_0570 into m
   PAS_chr3_0570_peptide [cytoplasm] → PAS_chr3_0570_peptide [mitochondrion]

3905. export PAS_chr3_0570 subunit from m
   PAS_chr3_0570_subunit [mitochondrion] → PAS_chr3_0570_subunit [cytoplasm]

3906. Importing PAS_chr3_0574 into n
   PAS_chr3_0574_peptide [cytoplasm] → PAS_chr3_0574_peptide [nucleus]

3907. export PAS_chr3_0574 subunit from n
   PAS_chr3_0574_subunit [nucleus] → PAS_chr3_0574_subunit [cytoplasm]

3908. Importing PAS_chr3_0576 into m
   PAS_chr3_0576_peptide [cytoplasm] → PAS_chr3_0576_peptide [mitochondrion]

3909. export PAS_chr3_0576 subunit from m
   PAS_chr3_0576_subunit [mitochondrion] → PAS_chr3_0576_subunit [cytoplasm]

3910. Importing PAS_chr3_0578 into p
   PAS_chr3_0578_peptide [cytoplasm] → PAS_chr3_0578_peptide [peroxisome]

3911. export PAS_chr3_0578 subunit from p
   PAS_chr3_0578_subunit [peroxisome] → PAS_chr3_0578_subunit [cytoplasm]

3912. PAS_chr3_0579_Post_translation_PSTA_sec_BIP_NEFS_complex
   17 H2O [cytoplasm] + 17 ATP [cytoplasm] + PAS_chr3_0579_translocate_3 [cytoplasm] → 17 H+ [cytoplasm] + 17 Phosphate [cytoplasm] + 17 ADP [cytoplasm] + PAS_chr3_0579 [endoplasmic reticulum]

3913. PAS_chr3_0579_Signal peptidase
   H2O [cytoplasm] + PAS_chr3_0579_translocate_3 [cytoplasm] → PAS_chr3_0579 [endoplasmic reticulum] + PAS_chr3_0579_sp [endoplasmic reticulum]

3914. PAS_chr3_0579_export sp to cytosol
   PAS_chr3_0579_sp [endoplasmic reticulum] → PAS_chr3_0579_sp [cytoplasm]

3915. PAS_chr3_0579_M9_Survaliancecplx formation of misfoled protein_Yos9p_Hrd1p_Hrd3p
   8 Ubiquitin_for_Transfer [cytoplasm] + PAS_chr3_0579_M9_misf_G5 [endoplasmic reticulum] → 8 Ubiquitin [cytoplasm] + PAS_chr3_0579_M9_misf_G6 [cytoplasm]

3916. PAS chr3 0579 M9 ERAD sec Dsk2p Rad23p Png1p Uba1p complex
   PAS_chr3_0579_M9_misf_G6 [cytoplasm] → 4 N-Acetyl-D-glucosamine 1-phosphate [cytoplasm] + 14 D-Mannose [endoplasmic reticulum] + PAS_chr3_0579_misfolding [cytoplasm]

3917. PAS_chr3_0579_M8_COPII_common_ERGLA_Sec12p_Sar1p_Sec23p_Sec24p_Erv29p COPII formation
   PAS_chr3_0579_M8_COP_coated [endoplasmic reticulum] → PAS_chr3_0579_M8_COP_coated [cytoplasm]

3918. PAS_chr3_0579_M8_COPII_common_ERGLA_Ypt1p_Uso1p_Bet3p_Bet5p_Trs20p_Trs23p_Trs31p_Trs33p COPII fusion
   H2O [cytoplasm] + GTP [cytoplasm] + PAS_chr3_0579_M8_COP_coated [cytoplasm] → H+ [cytoplasm] + Phosphate [cytoplasm] + GDP [cytoplasm] + PAS_chr3_0579_M8 [Golgi]

3919. PAS chr3 0579 M8 GNG G4 mature transportFromGolgiToOthercompartment
   PAS_chr3_0579_M8_GNG_G4_mature [Golgi] → PAS_chr3_0579_folding [mitochondrion]

3920. G3PDm_no_1_fwd_complex_formation
   PAS_chr3_0579_folding [mitochondrion] → G3PDm_no_1_fwd_complex [cytoplasm]

3921. Importing PAS_chr3_0585 into m
   PAS_chr3_0585_peptide [cytoplasm] → PAS_chr3_0585_peptide [mitochondrion]

3922. export PAS_chr3_0585 subunit from m
   PAS_chr3_0585_subunit [mitochondrion] → PAS_chr3_0585_subunit [cytoplasm]

3923. PAS_chr3_0597_Post_translation_PSTA_sec_BIP_NEFS_complex
   10 H2O [cytoplasm] + 10 ATP [cytoplasm] + PAS_chr3_0597_translocate_3 [cytoplasm] → 10 H+ [cytoplasm] + 10 Phosphate [cytoplasm] + 10 ADP [cytoplasm] + PAS_chr3_0597 [endoplasmic reticulum]

3924. PAS_chr3_0597_Signal peptidase
   H2O [cytoplasm] + PAS_chr3_0597_translocate_3 [cytoplasm] → PAS_chr3_0597 [endoplasmic reticulum] + PAS_chr3_0597_sp [endoplasmic reticulum]

3925. PAS_chr3_0597_export sp to cytosol
   PAS_chr3_0597_sp [endoplasmic reticulum] → PAS_chr3_0597_sp [cytoplasm]

3926. PAS_chr3_0597_ERADM_sec_Sbh1p_Sss1p_Ssh1p_Cdc48p_Ubx2p_Ufd1p_Npl4p_complex
   8 Ubiquitin_for_Transfer [cytoplasm] + PAS_chr3_0597_misf_G5 [endoplasmic reticulum] → 8 Ubiquitin [cytoplasm] + PAS_chr3_0597_misf_G6 [cytoplasm]

3927. PAS_chr3_0597_COPII_common_ERGLA_Sec12p_Sar1p_Sec23p_Sec24p_Erv29p COPII formation
   PAS_chr3_0597_COP_coated [endoplasmic reticulum] → PAS_chr3_0597_COP_coated [cytoplasm]

3928. PAS_chr3_0597_COPII_common_ERGLA_Ypt1p_Uso1p_bug1p_Bet3p_Bet5p_Trs20p_Trs23p_Trs31p_Trs33p COPII fusion
   H2O [cytoplasm] + GTP [cytoplasm] + PAS_chr3_0597_COP_coated [cytoplasm] → H+ [cytoplasm] + Phosphate [cytoplasm] + GDP [cytoplasm] + PAS_chr3_0597 [Golgi]

3929. PAS chr3 0597 mature GLER COPI formation Arf1p Gea2p Rer1p Erd2p Cop1p Sec26p Sec27p Sec21p Ret2p Sec28p Ret3p
   2 H2O [cytoplasm] + 2 GTP [cytoplasm] + PAS_chr3_0597_mature [Golgi] → 2 H+ [cytoplasm] + 2 Phosphate [cytoplasm] + 2 GDP [cytoplasm] + PAS_chr3_0597_mature_COPI_G1 [cytoplasm]

3930. PAS chr3 0597 mature GLER COPI uncoating and fission Rer1p Ret2p Cop1p Sec27p Sec21p Bet1p
   PAS_chr3_0597_mature_COPI_G1 [cytoplasm] → PAS_chr3_0597_mature [endoplasmic reticulum]

3931. PAS_chr3_0597_mature_GLER3_final demand
   PAS_chr3_0597_mature [endoplasmic reticulum] → PAS_chr3_0597_folding [endoplasmic reticulum membrane]

3932. SBPP3er_no_1_fwd_complex_formation
   PAS_chr3_0597_folding [endoplasmic reticulum membrane] → SBPP3er_no_1_fwd_complex [cytoplasm]

3933. SBPP2er_no_1_fwd_complex_formation
   PAS_chr3_0597_folding [endoplasmic reticulum membrane] → SBPP2er_no_1_fwd_complex [cytoplasm]

3934. SBPP1er_no_1_fwd_complex_formation
   PAS_chr3_0597_folding [endoplasmic reticulum membrane] → SBPP1er_no_1_fwd_complex [cytoplasm]

3935. PAS_chr3_0602_Post_translation_PSTA_sec_BIP_NEFS_complex
   8 H2O [cytoplasm] + 8 ATP [cytoplasm] + PAS_chr3_0602_translocate_3 [cytoplasm] → 8 H+ [cytoplasm] + 8 Phosphate [cytoplasm] + 8 ADP [cytoplasm] + PAS_chr3_0602 [endoplasmic reticulum]

3936. PAS_chr3_0602_Signal peptidase
   H2O [cytoplasm] + PAS_chr3_0602_translocate_3 [cytoplasm] → PAS_chr3_0602 [endoplasmic reticulum] + PAS_chr3_0602_sp [endoplasmic reticulum]

3937. PAS_chr3_0602_export sp to cytosol
   PAS_chr3_0602_sp [endoplasmic reticulum] → PAS_chr3_0602_sp [cytoplasm]

3938. PAS_chr3_0602_ERADM_sec_Sbh1p_Sss1p_Ssh1p_Cdc48p_Ubx2p_Ufd1p_Npl4p_complex
   8 Ubiquitin_for_Transfer [cytoplasm] + PAS_chr3_0602_misf_G5 [endoplasmic reticulum] → 8 Ubiquitin [cytoplasm] + PAS_chr3_0602_misf_G6 [cytoplasm]

3939. PAS_chr3_0602_COPII_common_ERGLA_Sec12p_Sar1p_Sec23p_Sec24p_Erv29p COPII formation
   PAS_chr3_0602_COP_coated [endoplasmic reticulum] → PAS_chr3_0602_COP_coated [cytoplasm]

3940. PAS_chr3_0602_COPII_common_ERGLA_Ypt1p_Uso1p_bug1p_Bet3p_Bet5p_Trs20p_Trs23p_Trs31p_Trs33p COPII fusion
   H2O [cytoplasm] + GTP [cytoplasm] + PAS_chr3_0602_COP_coated [cytoplasm] → H+ [cytoplasm] + Phosphate [cytoplasm] + GDP [cytoplasm] + PAS_chr3_0602 [Golgi]

3941. PAS chr3 0602 mature GLER COPI formation Arf1p Gea2p Rer1p Erd2p Cop1p Sec26p Sec27p Sec21p Ret2p Sec28p Ret3p
   2 H2O [cytoplasm] + 2 GTP [cytoplasm] + PAS_chr3_0602_mature [Golgi] → 2 H+ [cytoplasm] + 2 Phosphate [cytoplasm] + 2 GDP [cytoplasm] + PAS_chr3_0602_mature_COPI_G1 [cytoplasm]

3942. PAS chr3 0602 mature GLER COPI uncoating and fission Rer1p Ret2p Cop1p Sec27p Sec21p Bet1p
   PAS_chr3_0602_mature_COPI_G1 [cytoplasm] → PAS_chr3_0602_mature [endoplasmic reticulum]

3943. PAS_chr3_0602_mature_GLER3_final demand
   PAS_chr3_0602_mature [endoplasmic reticulum] → PAS_chr3_0602_folding [endoplasmic reticulum membrane]

3944. FAE1_14_no_1_fwd_complex_formation
   PAS_chr3_0602_folding [endoplasmic reticulum membrane] → FAE1_14_no_1_fwd_complex [cytoplasm]

3945. FAE1_16_no_1_fwd_complex_formation
   PAS_chr3_0602_folding [endoplasmic reticulum membrane] → FAE1_16_no_1_fwd_complex [cytoplasm]

3946. FAE1_18_no_1_fwd_complex_formation
   PAS_chr3_0602_folding [endoplasmic reticulum membrane] → FAE1_18_no_1_fwd_complex [cytoplasm]

3947. FAE1_20_no_1_fwd_complex_formation
   PAS_chr3_0602_folding [endoplasmic reticulum membrane] → FAE1_20_no_1_fwd_complex [cytoplasm]

3948. FAE1_22_no_1_fwd_complex_formation
   PAS_chr3_0602_folding [endoplasmic reticulum membrane] → FAE1_22_no_1_fwd_complex [cytoplasm]

3949. FAE1_24_no_1_fwd_complex_formation
   PAS_chr3_0602_folding [endoplasmic reticulum membrane] → FAE1_24_no_1_fwd_complex [cytoplasm]

3950. Importing PAS_chr3_0615 into m
   PAS_chr3_0615_peptide [cytoplasm] → PAS_chr3_0615_peptide [mitochondrion]

3951. export PAS_chr3_0615 subunit from m
   PAS_chr3_0615_subunit [mitochondrion] → PAS_chr3_0615_subunit [cytoplasm]

3952. Importing PAS_chr3_0619 into m
   PAS_chr3_0619_peptide [cytoplasm] → PAS_chr3_0619_peptide [mitochondrion]

3953. export PAS_chr3_0619 subunit from m
   PAS_chr3_0619_subunit [mitochondrion] → PAS_chr3_0619_subunit [cytoplasm]

3954. PAS_chr3_0620_Post_translation_PSTA_sec_BIP_NEFS_complex
   9 H2O [cytoplasm] + 9 ATP [cytoplasm] + PAS_chr3_0620_translocate_3 [cytoplasm] → 9 H+ [cytoplasm] + 9 Phosphate [cytoplasm] + 9 ADP [cytoplasm] + PAS_chr3_0620 [endoplasmic reticulum]

3955. PAS_chr3_0620_Signal peptidase
   H2O [cytoplasm] + PAS_chr3_0620_translocate_3 [cytoplasm] → PAS_chr3_0620 [endoplasmic reticulum] + PAS_chr3_0620_sp [endoplasmic reticulum]

3956. PAS_chr3_0620_export sp to cytosol
   PAS_chr3_0620_sp [endoplasmic reticulum] → PAS_chr3_0620_sp [cytoplasm]

3957. PAS_chr3_0620_ERADM_sec_Sbh1p_Sss1p_Ssh1p_Cdc48p_Ubx2p_Ufd1p_Npl4p_complex
   8 Ubiquitin_for_Transfer [cytoplasm] + PAS_chr3_0620_misf_G5 [endoplasmic reticulum] → 8 Ubiquitin [cytoplasm] + PAS_chr3_0620_misf_G6 [cytoplasm]

3958. PAS_chr3_0620_COPII_common_ERGLA_Sec12p_Sar1p_Sec23p_Sec24p_Erv29p COPII formation
   PAS_chr3_0620_COP_coated [endoplasmic reticulum] → PAS_chr3_0620_COP_coated [cytoplasm]

3959. PAS_chr3_0620_COPII_common_ERGLA_Ypt1p_Uso1p_bug1p_Bet3p_Bet5p_Trs20p_Trs23p_Trs31p_Trs33p COPII fusion
   H2O [cytoplasm] + GTP [cytoplasm] + PAS_chr3_0620_COP_coated [cytoplasm] → H+ [cytoplasm] + Phosphate [cytoplasm] + GDP [cytoplasm] + PAS_chr3_0620 [Golgi]

3960. PAS chr3 0620 mature GLER COPI formation Arf1p Gea2p Rer1p Erd2p Cop1p Sec26p Sec27p Sec21p Ret2p Sec28p Ret3p
   2 H2O [cytoplasm] + 2 GTP [cytoplasm] + PAS_chr3_0620_mature [Golgi] → 2 H+ [cytoplasm] + 2 Phosphate [cytoplasm] + 2 GDP [cytoplasm] + PAS_chr3_0620_mature_COPI_G1 [cytoplasm]

3961. PAS chr3 0620 mature GLER COPI uncoating and fission Rer1p Ret2p Cop1p Sec27p Sec21p Bet1p
   PAS_chr3_0620_mature_COPI_G1 [cytoplasm] → PAS_chr3_0620_mature [endoplasmic reticulum]

3962. PAS_chr3_0620_mature_GLER3_final demand
   PAS_chr3_0620_mature [endoplasmic reticulum] → PAS_chr3_0620_folding [endoplasmic reticulum membrane]

3963. BMTer_no_3_fwd_complex_formation
   PAS_chr3_0620_folding [endoplasmic reticulum membrane] → BMTer_no_3_fwd_complex [cytoplasm]

3964. GPIMTer_no_3_fwd_complex_formation
   PAS_chr3_0620_folding [endoplasmic reticulum membrane] → GPIMTer_no_3_fwd_complex [cytoplasm]

3965. H5MTer_no_3_fwd_complex_formation
   PAS_chr3_0620_folding [endoplasmic reticulum membrane] → H5MTer_no_3_fwd_complex [cytoplasm]

3966. H6MTer_no_3_fwd_complex_formation
   PAS_chr3_0620_folding [endoplasmic reticulum membrane] → H6MTer_no_3_fwd_complex [cytoplasm]

3967. H6MTer_no_3_rvs_complex_formation
   PAS_chr3_0620_folding [endoplasmic reticulum membrane] → H6MTer_no_3_rvs_complex [cytoplasm]

3968. Importing PAS_chr3_0623 into m
   PAS_chr3_0623_peptide [cytoplasm] → PAS_chr3_0623_peptide [mitochondrion]

3969. export PAS_chr3_0623 subunit from m
   PAS_chr3_0623_subunit [mitochondrion] → PAS_chr3_0623_subunit [cytoplasm]

3970. Importing PAS_chr3_0631 into m
   PAS_chr3_0631_peptide [cytoplasm] → PAS_chr3_0631_peptide [mitochondrion]

3971. export PAS_chr3_0631 subunit from m
   PAS_chr3_0631_subunit [mitochondrion] → PAS_chr3_0631_subunit [cytoplasm]

3972. Importing PAS_chr3_0647 into m
   PAS_chr3_0647_peptide [cytoplasm] → PAS_chr3_0647_peptide [mitochondrion]

3973. export PAS_chr3_0647 subunit from m
   PAS_chr3_0647_subunit [mitochondrion] → PAS_chr3_0647_subunit [cytoplasm]

3974. PAS_chr3_0649_Post_translation_PSTA_sec_BIP_NEFS_complex
   13 H2O [cytoplasm] + 13 ATP [cytoplasm] + PAS_chr3_0649_translocate_3 [cytoplasm] → 13 H+ [cytoplasm] + 13 Phosphate [cytoplasm] + 13 ADP [cytoplasm] + PAS_chr3_0649 [endoplasmic reticulum]

3975. PAS_chr3_0649_Signal peptidase
   H2O [cytoplasm] + PAS_chr3_0649_translocate_3 [cytoplasm] → PAS_chr3_0649 [endoplasmic reticulum] + PAS_chr3_0649_sp [endoplasmic reticulum]

3976. PAS_chr3_0649_export sp to cytosol
   PAS_chr3_0649_sp [endoplasmic reticulum] → PAS_chr3_0649_sp [cytoplasm]

3977. PAS_chr3_0649_M9_Survaliancecplx formation of misfoled protein_Yos9p_Hrd1p_Hrd3p
   8 Ubiquitin_for_Transfer [cytoplasm] + PAS_chr3_0649_M9_misf_G5 [endoplasmic reticulum] → 8 Ubiquitin [cytoplasm] + PAS_chr3_0649_M9_misf_G6 [cytoplasm]

3978. PAS chr3 0649 M9 ERAD sec Dsk2p Rad23p Png1p Uba1p complex
   PAS_chr3_0649_M9_misf_G6 [cytoplasm] → 2 N-Acetyl-D-glucosamine 1-phosphate [cytoplasm] + 7 D-Mannose [endoplasmic reticulum] + PAS_chr3_0649_misfolding [cytoplasm]